One subsystem of miBC2022_Adlercreutzia_aquisgranensis_DSM108611-draft (thh32/MiMiC2), a genome-scale metabolic model of an organism or community that the file does not name: 4 reactions and 3 genes.

1. pyruvate:thiamin diphosphate acetaldehydetransferase (decarboxylating), EC 2.2.1.6, 4.1.3.18
   Pyruvate + H+ + TPP → CO2 + 2-Hydroxyethyl-ThPP  (cytosol)
   Genes: NODE_10_length_132925_cov_366.674018_77202_78917 or NODE_9_length_137209_cov_376.692982_128484_130061
   KEGG R00014; MetaNetX MNXR102428

2. (2R,3S)-3-methylmalate:NAD+ oxidoreductase, EC 1.1.1.85
   NAD + D-erythro-3-Methylmalate → CO2 + NADH + 2-Oxobutyrate  (cytosol)
   Genes: NODE_8_length_153514_cov_386.086205_143189_142170
   KEGG R00994; MetaNetX MNXR106779

3. 3-Isopropylmalate:NAD+ oxidoreductase, EC 1.1.1.85
   NAD + 3-Isopropylmalate ⇌ H+ + NADH + 2-isopropyl-3-oxosuccinate  (cytosol)
   Genes: NODE_8_length_153514_cov_386.086205_143189_142170
   KEGG R04426; MetaNetX MNXR100878

4. 3-isopropylmalate dehydrogenase, EC 1.1.1.85
   NAD + 3-Isopropylmalate → CO2 + NADH + 4MOP  (cytosol)
   Genes: NODE_8_length_153514_cov_386.086205_143189_142170
   KEGG R10052; MetaNetX MNXR113436

Subsystem: butanol and isobutanol biosynthesis (engineered)